ModelinRefCondition_5g2oxpt (SystemsBioinformatics/cbmpy): Galactolipids metabolism
Organism: an organism or community that the file does not name
23 reactions.
The model file names no subsystems; reactions are grouped by the subsystem or pathway that their identifiers have in BiGG, VMH, KEGG or MetaCyc, so a group may be only a fragment of its pathway.

1. Phosphatidate phosphatase (n-C18_3) (PAPA183_6_9_12)
   H2O + 1,2-dioctadec-6-9-12-trienoyl-sn-glycerol 3-phosphate => Phosphate + 1,2-Diacyl-sn-glycerol (dioctadec-6-9-12-trienoyl, n-C18_3)  (cytosol)

2. UDPgalactose_1,2-diacylglycerol 3-beta-D-galactosyltransferase (n-C18_3) (MGDG183_6_9_12)
   UDPgalactose + 1,2-Diacyl-sn-glycerol (dioctadec-6-9-12-trienoyl, n-C18_3) => H+ + UDP + 1,2-Diacyl-3-beta-D-galactosyl-sn-glycerol (n-C18_3)  (cytosol)

3. digalactosyldiacylglycerol synthase (n-C18_3) (DGDG183_6_9_12)
   UDPgalactose + 1,2-Diacyl-3-beta-D-galactosyl-sn-glycerol (n-C18_3) => UDP + Digalactosyl-diacylglycerol(n-C18_3)  (cytosol)

4. Phosphatidate phosphatase (n-C18_1) (PAPA181_9)
   H2O + 1,2-dioctadec-9-enoyl-sn-glycerol 3-phosphate => Phosphate + 1,2-Diacyl-sn-glycerol (dioctadec-9-enoyl, n-C18_1)  (cytosol)

5. UDPgalactose_1,2-diacylglycerol 3-beta-D-galactosyltransferase (n-C18_1) (MGDG181_9)
   UDPgalactose + 1,2-Diacyl-sn-glycerol (dioctadec-9-enoyl, n-C18_1) => H+ + UDP + 1,2-Diacyl-3-beta-D-galactosyl-sn-glycerol (n-C18_1)  (cytosol)

6. digalactosyldiacylglycerol synthase (n-C18_1) (DGDG181_9)
   UDPgalactose + 1,2-Diacyl-3-beta-D-galactosyl-sn-glycerol (n-C18_1) => UDP + Digalactosyl-diacylglycerol(n-C18_1)  (cytosol)

7. Phosphatidate phosphatase (n-C18_4) (PAPA184_6_9_12_15)
   H2O + 1,2-dioctadec-6-9-12-15-tetraenoyl-sn-glycerol 3-phosphate => Phosphate + 1,2-Diacyl-sn-glycerol (dioctadec-6-9-12-15-tetraenoyl, n-C18_4)  (cytosol)

8. UDPgalactose_1,2-diacylglycerol 3-beta-D-galactosyltransferase (n-C18_4) (MGDG184_6_9_12_15)
   UDPgalactose + 1,2-Diacyl-sn-glycerol (dioctadec-6-9-12-15-tetraenoyl, n-C18_4) => H+ + UDP + 1,2-Diacyl-3-beta-D-galactosyl-sn-glycerol (n-C18_4)  (cytosol)

9. digalactosyldiacylglycerol synthase (n-C18_4) (DGDG184_6_9_12_15)
   UDPgalactose + 1,2-Diacyl-3-beta-D-galactosyl-sn-glycerol (n-C18_4) => UDP + Digalactosyl-diacylglycerol(n-C18_4)  (cytosol)

10. Phosphatidate phosphatase (n-C18_2) (PAPA182_9_12)
   H2O + 1,2-dioctadec-9-12-dienoyl-sn-glycerol 3-phosphate => Phosphate + 1,2-Diacyl-sn-glycerol (dioctadec-9-12-dienoyl, n-C18_2)  (cytosol)

11. UDPgalactose_1,2-diacylglycerol 3-beta-D-galactosyltransferase (n-C18_2) (MGDG182_9_12)
   UDPgalactose + 1,2-Diacyl-sn-glycerol (dioctadec-9-12-dienoyl, n-C18_2) => H+ + UDP + 1,2-Diacyl-3-beta-D-galactosyl-sn-glycerol (n-C18_2)  (cytosol)

12. digalactosyldiacylglycerol synthase (n-C18_2) (DGDG182_9_12)
   UDPgalactose + 1,2-Diacyl-3-beta-D-galactosyl-sn-glycerol (n-C18_2) => UDP + Digalactosyl-diacylglycerol(n-C18_2)  (cytosol)

13. UDPgalactose_1,2-diacylglycerol 3-beta-D-galactosyltransferase (n-C16_0) (MGDG160)
   UDPgalactose + 1,2-Diacyl-sn-glycerol (dihexadecanoyl, n-C16_0) => H+ + 1,2-Diacyl-3-beta-D-galactosyl-sn-glycerol (n-C16) + UDP  (cytosol)

14. digalactosyldiacylglycerol synthase (n-C16_0) (DGDG160)
   UDPgalactose + 1,2-Diacyl-3-beta-D-galactosyl-sn-glycerol (n-C16) => Digalactosyl-diacylglycerol(n-C16) + UDP  (cytosol)

15. UDPgalactose_1,2-diacylglycerol 3-beta-D-galactosyltransferase (n-C16_1) (MGDG161)
   UDPgalactose + 1,2-Diacyl-sn-glycerol (dihexadec-9-enoyl, n-C16_1) => H+ + UDP + 1,2-Diacyl-3-beta-D-galactosyl-sn-glycerol (n-C16_1)  (cytosol)

16. digalactosyldiacylglycerol synthase (n-C16_1) (DGDG161)
   UDPgalactose + 1,2-Diacyl-3-beta-D-galactosyl-sn-glycerol (n-C16_1) => UDP + Digalactosyl-diacylglycerol(n-C16_1)  (cytosol)

17. UDPgalactose_1,2-diacylglycerol 3-beta-D-galactosyltransferase (n-C18_1) (MGDG181)
   UDPgalactose + 1,2-Diacyl-sn-glycerol (dioctadec-11-enoyl, n-C18_1) => H+ + UDP + 1,2-Diacyl-3-beta-D-galactosyl-sn-glycerol (n-C18_1)  (cytosol)

18. digalactosyldiacylglycerol synthase (n-C18_1) (DGDG181)
   UDPgalactose + 1,2-Diacyl-3-beta-D-galactosyl-sn-glycerol (n-C18_1) => UDP + Digalactosyl-diacylglycerol(n-C18_1)  (cytosol)

19. UDPgalactose_1,2-diacylglycerol 3-beta-D-galactosyltransferase (n-C18_0) (MGDG180)
   UDPgalactose + 1,2-Diacyl-sn-glycerol (dioctadecanoyl, n-C18_0) => H+ + UDP + 1,2-Diacyl-3-beta-D-galactosyl-sn-glycerol (n-C18_0)  (cytosol)

20. digalactosyldiacylglycerol synthase (n-C18_0) (DGDG180)
   UDPgalactose + 1,2-Diacyl-3-beta-D-galactosyl-sn-glycerol (n-C18_0) => UDP + Digalactosyl-diacylglycerol(n-C18_0)  (cytosol)

21. Phosphatidate phosphatase (n-C18_3) (PAPA183_9_12_15)
   H2O + 1,2-dioctadec-9-12-15-trienoyl-sn-glycerol 3-phosphate => Phosphate + 1,2-Diacyl-sn-glycerol (dioctadec-9-12-15-trienoyl, n-C18_3)  (cytosol)

22. UDPgalactose_1,2-diacylglycerol 3-beta-D-galactosyltransferase (n-C18_3) (MGDG183_9_12_15)
   UDPgalactose + 1,2-Diacyl-sn-glycerol (dioctadec-9-12-15-trienoyl, n-C18_3) => H+ + UDP + 1,2-Diacyl-3-beta-D-galactosyl-sn-glycerol (n-C18_3)  (cytosol)

23. digalactosyldiacylglycerol synthase (n-C18_3) (DGDG183_9_12_15)
   UDPgalactose + 1,2-Diacyl-3-beta-D-galactosyl-sn-glycerol (n-C18_3) => UDP + Digalactosyl-diacylglycerol(n-C18_3)  (cytosol)